AGORA 1.03 Leuconostoc gelidum JB7: Nucleotide interconversion
Organism: Leuconostoc gelidum JB7
70 reactions and 36 genes.

reaction | equation | compartment | EC | gene rule | PMID
2,3-Cyclic UMP 3-nucleotidohydrolase | 2,3-cyclic UMP(1-) + H2O => 3-UMP(2-) + H+ | cytosol | - | g.25724.CDS.1221 | -
2,3-Cyclic CMP 3-nucleotidohydrolase | 2,3-Cyclic CMP + H2O => 3-cmp + H+ | cytosol | - | g.25724.CDS.1221 | -
2,3-Cyclic AMP 3-nucleotidohydrolase | 2,3-Cyclic AMP + H2O => 3-AMP(2-) + H+ | cytosol | - | g.25724.CDS.1221 | -
2,3-Cyclic GMP 3-nucleotidohydrolase | 2,3-Cyclic GMP + H2O => 3-GMP + H+ | cytosol | - | g.25724.CDS.1221 | -
deoxycytidine kinase | ATP + Deoxycytidine <=> ADP + dCMP + H+ | cytosol | - | - | -
Cytidylate Kinase (dCMP) | ATP + dCMP <=> ADP + dCDP | cytosol | 2.7.4.13, 2.7.4.14, 2.7.4.25 | g.25724.CDS.1153 | -
adenylate kinase (dCTP) | AMP + dCTP <=> ADP + dCDP | cytosol | - | 1229756.3.peg.1640 | -
Nucleoside-Diphosphate Kinase (ATP:dCDP) | ATP + dCDP <=> ADP + dCTP | cytosol | 2.7.4.6 | g.25724.CDS.460 | -
adenine deaminase | Adenine + H2O + H+ => Hypoxanthine + Ammonium | cytosol | 3.5.4.2 | g.25724.CDS.1402 | -
Adenylate Kinase | AMP + ATP <=> 2 ADP | cytosol | 2.7.4.3 | 1229756.3.peg.1640 | -
Adentylate Kinase (GTP) | AMP + GTP <=> ADP + GDP | cytosol | 2.7.4.10, 2.7.4.4 | 1229756.3.peg.1640 | -
ADPribose Diphosphatase | ADPribose + H2O => AMP + 2 H+ + alpha-D-Ribose 5-phosphate | cytosol | 3.6.1.13 | g.25724.CDS.623 | -
Adenylosuccinate Synthase | L-aspartate(1-) + GTP + IMP => N6-(1,2-Dicarboxyethyl)-AMP + GDP + 2 H+ + phosphate | cytosol | 6.3.4.4 | 1229756.3.peg.613 | -
3, 5-Bisphosphate Nucleotidase | H2O + adenosine 3,5-bismonophosphate(4-) => AMP + phosphate | cytosol | 3.1.3.7, 3.1.3.97 | unknown gene | -
ATPcytidine 5-Phosphotransferase | ATP + Cytidine => ADP + CMP + H+ | cytosol | 2.7.1.213, 2.7.1.48 | g.25724.CDS.1009 | -
cytidine kinase (GTP) | Cytidine + GTP => CMP + GDP + H+ | cytosol | 2.7.1.213, 2.7.1.48 | g.25724.CDS.1009 | -
Cytidylate Kinase (CMP) | ATP + CMP <=> ADP + CDP | cytosol | 2.7.4.14, 2.7.4.25 | g.25724.CDS.1153 | -
adenylate kinase (CTP) | AMP + CTP <=> ADP + CDP | cytosol | - | 1229756.3.peg.1640 | -
Nucleoside-Diphosphate Kinase (ATP:CDP) | ATP + CDP <=> ADP + CTP | cytosol | 2.7.4.6 | g.25724.CDS.460 | -
ribonucleoside-triphosphate reductase (CTP) | CTP + Reduced thioredoxin => dCTP + H2O + Oxidized thioredoxin | cytosol | 1.17.4.2 | g.25724.CDS.247 | -
Ribonucleoside-Diphosphate Reductase (CDP) | CDP + Reduced thioredoxin => dCDP + H2O + Oxidized thioredoxin | cytosol | 1.17.4.1 | g.25724.CDS.1387 and g.25724.CDS.1391 and g.25724.CDS.1671 | -
Deoxyuridine Kinase (ATP:Deoxyuridine) | ATP + Deoxyuridine => ADP + dUMP + H+ | cytosol | 2.7.1.145, 2.7.1.21 | g.25724.CDS.245 | -
Thymidylate Synthase | dUMP + 5,10-Methylenetetrahydrofolate => 7,8-Dihydrofolate + dTMP | cytosol | 2.1.1.45 | g.25724.CDS.791 or g.25724.CDS.618 | -
DTMP Kinase | ATP + dTMP => ADP + dTDP | cytosol | 2.7.4.12, 2.7.4.13, 2.7.4.9 | g.25724.CDS.299 | -
adenylate kinase (dTTP) | AMP + dTTP <=> ADP + dTDP | cytosol | - | 1229756.3.peg.1640 | -
Nucleoside-Diphosphate Kinase (ATP:dTDP) | ATP + dTDP <=> ADP + dTTP | cytosol | 2.7.4.6 | g.25724.CDS.460 | -
Nucleoside triphosphate pyrophosphorylase (dttp) | dTTP + H2O => dTMP + H+ + Diphosphate | cytosol | 3.6.1.19, 3.6.1.9 | - | -
ATP:dUMP Phosphotransferase | ATP + dUMP <=> ADP + dUDP | cytosol | - | g.25724.CDS.1679 or g.25724.CDS.1257 | -
adenylate kinase (dUTP) | AMP + dUTP <=> ADP + dUDP | cytosol | - | 1229756.3.peg.1640 | -
Nucleoside-Diphosphate Kinase (ATP:dUDP) | ATP + dUDP <=> ADP + dUTP | cytosol | 2.7.4.6 | g.25724.CDS.460 | -
IMP Dehydrogenase | H2O + IMP + NAD+ => H+ + NADH + Xanthosine 5-phosphate | cytosol | 1.1.1.205 | 1229756.3.peg.1215 or 1229756.3.peg.1216 | -
GMP Synthase | ATP + L-glutamine + H2O + Xanthosine 5-phosphate => AMP + L-glutamate(1-) + GMP + 2 H+ + Diphosphate | cytosol | 6.3.5.2 | 1229756.3.peg.1214 | -
Guanylate Kinase (GMP:ATP) | ATP + GMP <=> ADP + GDP | cytosol | 2.7.4.8 | (g.25724.CDS.1679 or g.25724.CDS.1257) or (g.25724.CDS.1679 or g.25724.CDS.1257) | -
guanylate kinase (GMPdATP) | dATP + GMP <=> dADP + GDP | cytosol | 2.7.4.8 | g.25724.CDS.1679 or g.25724.CDS.1257 | -
adenylate kinase (dATP) | AMP + dATP <=> ADP + dADP | cytosol | - | 1229756.3.peg.1640 | -
Nucleoside-Diphosphate Kinase (ATP:dADP) | ATP + dADP <=> ADP + dATP | cytosol | 2.7.4.6 | g.25724.CDS.460 | -
ATP:AMP Phosphotransferase Ec:2.7.4.11 | ATP + dAMP(2-) <=> ADP + dADP | cytosol | - | g.25724.CDS.1339 | -
5-Nucleotidase (GMP) | GMP + H2O => Guanosine + phosphate | cytosol | 3.1.3.5 | - | -
Guanosine ribohydrolase | Guanosine + H2O => Guanine + D-ribose | cytosol | 3.2.2.1, 3.2.2.8 | g.25724.CDS.441 or g.25724.CDS.195 or g.25724.CDS.1426 | -
Guanosine Aminohydrolase | Guanosine + H2O + H+ <=> Ammonium + xanthosine | cytosol | 3.5.4.15 | g.25724.CDS.436 | -
Purine-Nucleoside Phosphorylase (Xanthosine) | phosphate + xanthosine <=> alpha-D-Ribose 1-phosphate + Xanthine | cytosol | 2.4.2.-, 2.4.2.1 | g.25724.CDS.464 | -
Xanthosine hydrolase | H2O + xanthosine => D-ribose + Xanthine | cytosol | 3.2.2.1 | g.25724.CDS.195 or g.25724.CDS.1426 or g.25724.CDS.441 | -
5-Nucleotidase (XMP) | H2O + Xanthosine 5-phosphate => phosphate + xanthosine | cytosol | 3.1.3.5 | - | -
Inosine hydrolase | H2O + Inosine => Hypoxanthine + D-ribose | cytosol | 3.2.2.1, 3.2.2.2, 3.2.2.8 | g.25724.CDS.195 or g.25724.CDS.1426 or g.25724.CDS.441 | -
Nucleoside-Diphosphate Kinase (ATP:GDP) | ATP + GDP <=> ADP + GTP | cytosol | 2.7.4.6 | g.25724.CDS.460 | -
Nucleoside-Diphosphate Kinase (ATP:UDP) | ATP + UDP <=> ADP + UTP | cytosol | 2.7.4.6 | 1229756.3.peg.583 | -
CTP Synthase (NH3) | ATP + Ammonium + UTP => ADP + CTP + 2 H+ + phosphate | cytosol | 6.3.4.2 | g.25724.CDS.850 or (g.25724.CDS.738 or g.25724.CDS.766) | -
UTPcytidine 5-phosphotransferase | Cytidine + UTP => CMP + H+ + UDP | cytosol | - | g.25724.CDS.1009 | -
ribonucleoside-triphosphate reductase (UTP) | Reduced thioredoxin + UTP => dUTP + H2O + Oxidized thioredoxin | cytosol | 1.17.4.2 | g.25724.CDS.247 | -
Uridine triphosphate:AMP phosphotransferase | AMP + UTP <=> ADP + UDP | cytosol | - | 1229756.3.peg.1640 | -
5-Nucleotidase (AMP) | AMP + H2O => Adenosine + phosphate | cytosol | 3.1.3.5 | - | -
Adenosine Kinase | Adenosine + ATP => ADP + AMP + H+ | cytosol | 2.7.1.20, 2.7.1.74 | g.25724.CDS.1469 | -
Ribonucleoside-Diphosphate Reductase (ADP) | ADP + Reduced thioredoxin => dADP + H2O + Oxidized thioredoxin | cytosol | 1.17.4.1 | g.25724.CDS.1671 and g.25724.CDS.1387 and g.25724.CDS.1391 | -
Ribonucleoside-Diphosphate Reductase (GDP) | GDP + Reduced thioredoxin => dGDP + H2O + Oxidized thioredoxin | cytosol | 1.17.4.1 | g.25724.CDS.1671 and g.25724.CDS.1391 and g.25724.CDS.1387 | -
adenylate kinase (dGTP) | AMP + dGTP <=> ADP + dGDP | cytosol | - | 1229756.3.peg.1640 | -
Deoxyguanylate Kinase (dGMP:ATP) | ATP + dGMP <=> ADP + dGDP | cytosol | 2.7.4.12, 2.7.4.13, 2.7.4.8 | (g.25724.CDS.1679 or g.25724.CDS.1257) or (g.25724.CDS.1257 or g.25724.CDS.1679) | -
Nucleoside-Diphosphate Kinase (ATP:dGDP) | ATP + dGDP <=> ADP + dGTP | cytosol | 2.7.4.6 | g.25724.CDS.460 | -
Nucleoside triphosphate tripolyhydrolase | dGTP + H2O => Deoxyguanosine + triphosphate(5-) | cytosol | 3.1.5.1 | g.25724.CDS.1055 | -
ATP:Deoxyguanosine 5-Phosphotransferase | ATP + Deoxyguanosine => ADP + dGMP + H+ | cytosol | - | ((g.25724.CDS.905 or g.25724.CDS.373) and (g.25724.CDS.905 or g.25724.CDS.373)) or (g.25724.CDS.905 or g.25724.CDS.373) | -
5-Nucleotidase (dGMP) | dGMP + H2O => Deoxyguanosine + phosphate | cytosol | 3.1.3.5, 3.1.3.89 | - | -
adenylate kinase (Inorganic triphosphate) | AMP + triphosphate(5-) <=> ADP + Diphosphate | cytosol | 2.7.4.3 | g.25724.CDS.1339 | -
Ribonucleoside-Diphosphate Reductase (UDP) | Reduced thioredoxin + UDP => dUDP + H2O + Oxidized thioredoxin | cytosol | 1.17.4.1 | g.25724.CDS.1391 and g.25724.CDS.1387 and g.25724.CDS.1671 | -
ribonucleoside-triphosphate reductase (ATP) | ATP + Reduced thioredoxin => dATP + H2O + Oxidized thioredoxin | cytosol | 1.17.4.2 | g.25724.CDS.247 | -
ribonucleoside-triphosphate reductase (GTP) | GTP + Reduced thioredoxin => dGTP + H2O + Oxidized thioredoxin | cytosol | 1.17.4.2 | g.25724.CDS.247 | -
Thymidine Kinase (ATP:Thymidine) | ATP + Thymidine => ADP + dTMP + H+ | cytosol | 2.7.1.145, 2.7.1.21 | g.25724.CDS.245 | -
UMP Kinase | ATP + UMP <=> ADP + UDP | cytosol | 2.7.4.14, 2.7.4.22, 2.7.4.4 | 1229756.3.peg.875 | -
ITPcytidine 5-phosphotransferase | Cytidine + ITP(3-) => CMP + H+ + IDP(3-) | cytosol | - | g.25724.CDS.1153 | -
Nucleoside-Diphosphate Kinase (ATP:IDP) | ATP + IDP(3-) <=> ADP + ITP(3-) | cytosol | 2.7.4.6 | g.25724.CDS.460 | -
Deoxyadenosine Kinase | ATP + 2-deoxyadenosine => ADP + dAMP(2-) + H+ | cytosol | 2.7.1.145, 2.7.1.74, 2.7.1.76 | (g.25724.CDS.905 or g.25724.CDS.373) and (g.25724.CDS.905 or g.25724.CDS.373) | -
5-Nucleotidase (dAMP) | dAMP(2-) + H2O => 2-deoxyadenosine + phosphate | cytosol | 3.1.3.5, 3.1.3.89 | - | -